putrescine degradation I in an organism or community that the file does not name
Subsystem of 380_genome (pavan-kumar-s/community_modelling), a genome-scale metabolic model of an organism or community that the file does not name. It holds 4 reactions and 3 genes.

1. 3-aminopropanal:NAD+ oxidoreductase (rxn00653_c0), EC 1.2.1.3, 1.1.1.70
   2 H+ + NADH + beta-Alanine <-> H2O + NAD + 3-Aminopropanal  (cytosol)
   Genes: NODE_4_387117_386086

2. putrescine:2-oxoglutarate aminotransferase (rxn00856_c0), EC 2.6.1.82
   2-Oxoglutarate + Putrescine -> L-Glutamate + 4-Aminobutanal  (cytosol)
   Genes: NODE_19_13019_11907 or NODE_24_6195_4834

3. 4-aminobutanal:NAD+ 1-oxidoreductase (rxn01851_c0), EC 1.2.1.3, 1.1.1.70
   H2O + NAD + 4-Aminobutanal -> 2 H+ + NADH + GABA  (cytosol)
   Genes: NODE_4_387117_386086

4. rxn05118 (rxn05118_c0), EC 2.6.1.82
   4-Aminobutanal <-> H2O + 1-Pyrroline  (cytosol)
   Genes: NODE_19_13019_11907 or NODE_24_6195_4834